One subsystem of Lactobacillus reuteri strain 484_39 (Tjmoutinho/Lactobacillus), a genome-scale metabolic model of Limosilactobacillus reuteri: 7 reactions and 5 genes.
The model file names no subsystems; reactions are grouped by the subsystem or pathway that their identifiers have in BiGG, VMH, KEGG or MetaCyc, so a group may be only a fragment of its pathway.

1. rxn04723, EC 1.2.1.-
   H2O + NAD + 3-Methylsalicylaldehyde ⇌ NADH + 2 H+ + 3-Methylsalicylate  (cytosol)
   Genes: 1598_._178_._peg_._1081

2. (2-naphthyl)methanol:NAD+ oxidoreductase, EC 1.1.1.1
   NAD + (2-Naphthyl)methanol ⇌ NADH + H+ + 2-Naphthaldehyde  (cytosol)
   Genes: 1598_._178_._peg_._1255 or 1598_._178_._peg_._1543 or 1598_._178_._peg_._2112 or 1598_._178_._peg_._216

3. rxn04737, EC 1.2.1.-
   H2O + NAD + 2-Naphthaldehyde ⇌ NADH + 2 H+ + 2-Naphthoic acid  (cytosol)
   Genes: 1598_._178_._peg_._1081

4. salicylaldehyde:NAD+ oxidoreductase, EC 1.2.1.-, 1.2.1.65
   H2O + NAD + Salicylaldehyde ⇌ NADH + 2 H+ + SALC  (cytosol)
   Genes: 1598_._178_._peg_._1081

5. 1-hydroxymethylnaphthalene:NAD+ oxidoreductase, EC 1.1.1.1
   NAD + 1-Naphthalenemethanol ⇌ NADH + H+ + 1-Naphthaldehyde  (cytosol)
   Genes: 1598_._178_._peg_._1255 or 1598_._178_._peg_._1543 or 1598_._178_._peg_._2112 or 1598_._178_._peg_._216

6. rxn04727, EC 1.2.1.-
   H2O + NAD + 1-Naphthaldehyde ⇌ NADH + 2 H+ + 1-Naphthoic acid  (cytosol)
   Genes: 1598_._178_._peg_._1081

7. rxn04744, EC 1.2.1.-
   H2O + NAD + 4-Hydroxymethylsalicylaldehyde ⇌ NADH + 2 H+ + 4-Hydroxymethylsalicylate  (cytosol)
   Genes: 1598_._178_._peg_._1081

Genes: 1598_._178_._peg_._1081, 1598_._178_._peg_._1255, 1598_._178_._peg_._1543, 1598_._178_._peg_._2112, 1598_._178_._peg_._216

Subsystem: Naphthalene degradation